filtered-Reactions.tbl (DriesClose/Validation-PaRMMoSaHN): neolinustatin bioactivation
Organism: an organism or community that the file does not name
15 reactions and 9 genes.

1. cellobiose glucohydrolase (rxn00020_c0), EC 3.2.1.21
   H2O + CELB => 2 beta-D-Glucose  (cytosol)
   Genes: EGBHEG_06150 or EGBHEG_06940 or EGBHEG_07695 or EGBHEG_07935 or EGBHEG_08315 or EGBHEG_08735 or EGBHEG_11200 or EGBHEG_12800 or EGBHEG_20945

2. cellobiose glucohydrolase (rxn00222_c0), EC 3.2.1.21
   H2O + CELB => 2 D-Glucose  (cytosol)
   Genes: EGBHEG_06150 or EGBHEG_06940 or EGBHEG_07695 or EGBHEG_07935 or EGBHEG_08315 or EGBHEG_08735 or EGBHEG_11200 or EGBHEG_12800 or EGBHEG_20945

3. beta-glucosidase (methyl-alpha-D-glucoside) (rxn09978_c0), EC 3.2.1.21
   H2O + alpha-Methyl-D-glucoside <=> D-Glucose + Methanol  (cytosol)
   Genes: EGBHEG_06150 or EGBHEG_06940 or EGBHEG_07695 or EGBHEG_07935 or EGBHEG_08315 or EGBHEG_08735 or EGBHEG_11200 or EGBHEG_12800 or EGBHEG_20945

4. beta-glucosidase (rxn09979_c0), EC 3.2.1.21
   H2O + beta-Methylglucoside <=> D-Glucose + Methanol  (cytosol)
   Genes: EGBHEG_06150 or EGBHEG_06940 or EGBHEG_07695 or EGBHEG_07935 or EGBHEG_08315 or EGBHEG_08735 or EGBHEG_11200 or EGBHEG_12800 or EGBHEG_20945

5. beta-D-Glucosyl-2-coumarinate glucohydrolase (rxn03402_c0), EC 3.2.1.21
   H2O + beta-D-Glucosyl-2-coumarinate => D-Glucose + 2-Coumarinate  (cytosol)
   Genes: EGBHEG_06150 or EGBHEG_06940 or EGBHEG_07695 or EGBHEG_07935 or EGBHEG_08315 or EGBHEG_08735 or EGBHEG_11200 or EGBHEG_12800 or EGBHEG_20945

6. D-Glucoside glucohydrolase (rxn06403_c0), EC 3.2.1.21
   H2O + D-Glucoside => D-Glucose + ROH  (cytosol)
   Genes: EGBHEG_06150 or EGBHEG_06940 or EGBHEG_07695 or EGBHEG_07935 or EGBHEG_08315 or EGBHEG_08735 or EGBHEG_11200 or EGBHEG_12800 or EGBHEG_20945

7. Cyanoglycoside glucohydrolase (rxn06823_c0), EC 3.2.1.21
   H2O + Cyanoglycoside => D-Glucose + Cyanohydrin  (cytosol)
   Genes: EGBHEG_06150 or EGBHEG_06940 or EGBHEG_07695 or EGBHEG_07935 or EGBHEG_08315 or EGBHEG_08735 or EGBHEG_11200 or EGBHEG_12800 or EGBHEG_20945

8. cellobiose glucohydrolase (rxn15007_c0), EC 3.2.1.21
   H2O + beta-Cellobiose => 2 beta-D-Glucose  (cytosol)
   Genes: EGBHEG_06150 or EGBHEG_06940 or EGBHEG_07695 or EGBHEG_07935 or EGBHEG_08315 or EGBHEG_08735 or EGBHEG_11200 or EGBHEG_12800 or EGBHEG_20945

9. cellobiose glucohydrolase (rxn15033_c0), EC 3.2.1.21
   H2O + alpha-Cellobiose => 2 ALPHA-D-GLUCOSE  (cytosol)
   Genes: EGBHEG_06150 or EGBHEG_06940 or EGBHEG_07695 or EGBHEG_07935 or EGBHEG_08315 or EGBHEG_08735 or EGBHEG_11200 or EGBHEG_12800 or EGBHEG_20945

10. Cyanoglycoside glucohydrolase (rxn15501_c0), EC 3.2.1.21
   H2O + Cyanoglycoside => beta-D-Glucose + Cyanohydrin  (cytosol)
   Genes: EGBHEG_06150 or EGBHEG_06940 or EGBHEG_07695 or EGBHEG_07935 or EGBHEG_08315 or EGBHEG_08735 or EGBHEG_11200 or EGBHEG_12800 or EGBHEG_20945

11. Cyanoglycoside glucohydrolase (rxn15502_c0), EC 3.2.1.21
   H2O + Cyanoglycoside => Cyanohydrin + ALPHA-D-GLUCOSE  (cytosol)
   Genes: EGBHEG_06150 or EGBHEG_06940 or EGBHEG_07695 or EGBHEG_07935 or EGBHEG_08315 or EGBHEG_08735 or EGBHEG_11200 or EGBHEG_12800 or EGBHEG_20945

12. beta-D-Glucosyl-2-coumarinate glucohydrolase (rxn15505_c0), EC 3.2.1.21
   H2O + beta-D-Glucosyl-2-coumarinate => beta-D-Glucose + 2-Coumarinate  (cytosol)
   Genes: EGBHEG_06150 or EGBHEG_06940 or EGBHEG_07695 or EGBHEG_07935 or EGBHEG_08315 or EGBHEG_08735 or EGBHEG_11200 or EGBHEG_12800 or EGBHEG_20945

13. beta-D-Glucosyl-2-coumarinate glucohydrolase (rxn15506_c0), EC 3.2.1.21
   H2O + beta-D-Glucosyl-2-coumarinate => 2-Coumarinate + ALPHA-D-GLUCOSE  (cytosol)
   Genes: EGBHEG_06150 or EGBHEG_06940 or EGBHEG_07695 or EGBHEG_07935 or EGBHEG_08315 or EGBHEG_08735 or EGBHEG_11200 or EGBHEG_12800 or EGBHEG_20945

14. 1,4-beta-D-Glucan glucohydrolase (rxn15575_c0), EC 3.2.1.21
   H2O + Cellulose => beta-D-Glucose  (cytosol)
   Genes: EGBHEG_06150 or EGBHEG_06940 or EGBHEG_07695 or EGBHEG_07935 or EGBHEG_08315 or EGBHEG_08735 or EGBHEG_11200 or EGBHEG_12800 or EGBHEG_20945

15. Extracellular cellulose degradation (rxn90112_c0), EC 3.2.1.21
   499 H2O + Cellulose-e0 => 500 D-Glucose  (extracellular space)
   Genes: EGBHEG_06150 or EGBHEG_06940 or EGBHEG_07695 or EGBHEG_07935 or EGBHEG_08315 or EGBHEG_08735 or EGBHEG_11200 or EGBHEG_12800 or EGBHEG_20945